target_model_Cluster29_nrps (kaist-sbml/gem): Steroid degradation
Organism: an organism or community that the file does not name
3 reactions and 2 genes.

- androstenedione <-> 5-Androstene-3,17-dione in the cytoplasm. 5-androstene-3,17-dione delta5-delta4-isomerase, encoded by SVEN_RS22650.
- cholesterol + O2 <-> Cholest-4-en-3-one + Hydrogen peroxide in the cytoplasm. Cholesterol:oxygen oxidoreductase, encoded by SVEN_RS01045.
- Nicotinamide adenine dinucleotide - reduced + Cholest-4-en-3-one + H+ <-> Nicotinamide adenine dinucleotide + cholesterol in the cytoplasm. cholesterol:NAD+ 3-oxidoreductase;, encoded by SVEN_RS22650.